One subsystem of ijo1366_server (dmccloskey/thermodynamics), a genome-scale metabolic model of Escherichia coli str. K-12 substr. MG1655: 13 reactions and 25 genes.

reaction | equation | compartment | EC | gene rule | PMID
Alanyl aminopeptidase (cys-gly) | Cys-Gly + H2O → Glycine + L-Cysteine | cytosol | 3.4.11.1, 3.4.11.2, 3.4.11.23 | pepD [b0237] or pepN [b0932] or pepA [b4260] or pepB [b2523] | -
Cysteine Desulfhydrase | L-Cysteine + H2O → Pyruvate + Hydrogen sulfide + Ammonium | cytosol | 4.4.1.1, 4.4.1.28, 4.4.1.8 | tnaA [b3708] or metC [b3008] | -
Cysteine synthase | Hydrogen sulfide + O-Acetyl-L-serine → H+ + Acetate + L-Cysteine | cytosol | 2.5.1.47, 2.5.1.65 | cysK [b2414] or cysM [b2421] | -
D-cysteine desulfhydrase | H2O + D-Cysteine → Pyruvate + Hydrogen sulfide + Ammonium | cytosol | 4.4.1.15 | dcyD [b1919] | -
L-cysteine sulfinic acid desulfurase | 3-Sulfino-L-alanine + 2 H+ → L-Alanine + sulfur dioxide | cytosol | 4.1.1.12, 4.4.1.1 | csdA [b2810] | -
3-mercaptopyruvate sulfurtransferase | Mercaptopyruvate + Hydrogen cyanide → H+ + Pyruvate + Thiocyanate | cytosol | 2.8.1.2 | sseA [b2521] | -
Sulfate adenyltransferase | GTP + Sulfate + H2O + ATP → Adenosine 5'-phosphosulfate + GDP + Phosphate + Diphosphate | cytosol | 2.7.7.4 | cysN [b2751] and cysD [b2752] | -
Adenylyl-sulfate kinase | Adenosine 5'-phosphosulfate + ATP → 3'-Phosphoadenylyl sulfate + H+ + ADP | cytosol | 2.7.1.25 | cysC [b2750] | -
Phosphoadenylyl-sulfate reductase (thioredoxin) | 3'-Phosphoadenylyl sulfate + Reduced thioredoxin → Oxidized thioredoxin + 2 H+ + Sulfite + Adenosine 3',5'-bisphosphate | cytosol | 1.8.4.8 | (cysH [b2762] and trxC [b2582]) or (cysH [b2762] and trxA [b3781]) | -
3',5'-bisphosphate nucleotidase | H2O + Adenosine 3',5'-bisphosphate → Phosphate + AMP | cytosol | 3.1.3.7, 3.1.3.97 | cysQ [b4214] | -
SULRi | 3 Nicotinamide adenine dinucleotide phosphate - reduced + 5 H+ + Sulfite → Hydrogen sulfide + 3 Nicotinamide adenine dinucleotide phosphate + 3 H2O | cytosol | - | cysI [b2763] and cysJ [b2764] | -
Phosphoadenylyl-sulfate reductase (glutaredoxin) | 3'-Phosphoadenylyl sulfate + glutaredoxin (reduced) → glutaredoxin (oxidized) + 2 H+ + Sulfite + Adenosine 3',5'-bisphosphate | cytosol | 1.8.4.8 | (cysH [b2762] and grxA [b0849]) or (cysH [b2762] and grxB [b1064]) or (cysH [b2762] and grxD [b1654]) or (cysH [b2762] and grxC [b3610]) | -
Serine O-acetyltransferase | Acetyl-CoA + L-Serine ⇌ O-Acetyl-L-serine + Coenzyme A | cytosol | 2.3.1.30 | cysE [b3607] | -

Genes: cysC, pepD, pepN, pepA, pepB, cysQ, dcyD, tnaA, metC, cysK, cysM, csdA, sseA, cysH, trxC, trxA, grxA, grxB, grxD, grxC, cysN, cysD, cysE, cysI, cysJ

Subsystem: Cysteine Metabolism